MDMAMB_231 (SysBioChalmers/EnzymeConstrained_humanModels): Transport reactions (part 1 of 9)
Organism: Homo sapiens
1758 reactions and 354 genes.

reaction | equation | compartment | EC | gene rule | PMID
HMR_7300 | (alpha-D-mannosyl)7-beta-D-mannosyl-diacetylchitobiosyl-L-asparagine, isoform B (protein) [endoplasmic reticulum] -> (alpha-D-mannosyl)7-beta-D-mannosyl-diacetylchitobiosyl-L-asparagine, isoform B (protein) [Golgi apparatus] | several | - | - | -
HMR_3481 | phytanoyl-CoA [cytosol] <-> phytanoyl-CoA [peroxisome] | several | - | SCP2 | -
HMR_1593 | 7alpha,12alpha-dihydroxycholest-4-en-3-one [cytosol] <-> 7alpha,12alpha-dihydroxycholest-4-en-3-one [endoplasmic reticulum] | several | - | - | 12543708
HMR_1619 | 3alpha,7alpha,12alpha-trihydroxy-5beta-cholestanate [cytosol] <-> 3alpha,7alpha,12alpha-trihydroxy-5beta-cholestanate [endoplasmic reticulum] | several | 6.2.1.7 | SLC27A5 | 12543708
HMR_1620: Cholate Coenzyme A Ligase | 3alpha,7alpha,12alpha-trihydroxy-5beta-cholestanate [cytosol] <-> 3alpha,7alpha,12alpha-trihydroxy-5beta-cholestanate [mitochondria] | several | 6.2.1.7 | SLC27A5 | 12543708
HMR_1622 | 3alpha,7alpha,12alpha-trihydroxy-5beta-cholestanate [cytosol] + ATP [cytosol] + H2O [cytosol] -> 3alpha,7alpha,12alpha-trihydroxy-5beta-cholestanate [peroxisome] + ADP [cytosol] + H+ [cytosol] + Pi [cytosol] | several | - | ABCD3 | 17173541
HMR_1630: 7Alpha-Hydroxycholest-4-En-3-One 12Alpha-Hydroxylase | 25(R)THCA-CoA [cytosol] <-> 25(R)THCA-CoA [mitochondria] | several | 1.14.13.95 | CYP8B1 | 12543708
HMR_1656 | choloyl-CoA [cytosol] <-> choloyl-CoA [peroxisome] | several | - | - | 10884298, 6469982
HMR_1665: Cholate Coenzyme A Ligase | cholate [peroxisome] -> cholate [cytosol] | several | 6.2.1.7 | SLC27A5 | 12543708
HMR_8658 | ATP [cytosol] + cholate [cytosol] + H2O [cytosol] -> ADP [cytosol] + cholate [extracellular] + H+ [cytosol] + Pi [cytosol] | several | - | ABCC3 | -
HMR_8659 | cholate [extracellular] + HCO3- [cytosol] -> cholate [cytosol] + HCO3- [extracellular] | several | - | SLCO1B3 | -
HMR_1898 | glutathionyl-leukotriene C4 [cytosol] + HCO3- [cytosol] + noradrenaline [extracellular] <-> glutathionyl-leukotriene C4 [extracellular] + HCO3- [extracellular] + noradrenaline [cytosol] | several | - | SLCO1B3 | 14579113
HMR_1901 | glutathionyl-leukotriene C4 [cytosol] + HCO3- [cytosol] + serotonin [extracellular] <-> glutathionyl-leukotriene C4 [extracellular] + HCO3- [extracellular] + serotonin [cytosol] | several | - | SLCO1B3 | 14579113
HMR_1904 | acetylcholine [extracellular] + glutathionyl-leukotriene C4 [cytosol] + HCO3- [cytosol] <-> acetylcholine [cytosol] + glutathionyl-leukotriene C4 [extracellular] + HCO3- [extracellular] | several | - | SLCO1B3 | 14579113
HMR_1905 | acetylcholine [extracellular] + HCO3- [cytosol] + S-glutathionyl-2-4-dinitrobenzene [cytosol] <-> acetylcholine [cytosol] + HCO3- [extracellular] + S-glutathionyl-2-4-dinitrobenzene [extracellular] | several | - | SLCO1B3 | 14579113
HMR_1906 | acetylcholine [extracellular] + HCO3- [cytosol] + S-glutathionyl-ethacrynic acid [cytosol] <-> acetylcholine [cytosol] + HCO3- [extracellular] + S-glutathionyl-ethacrynic acid [extracellular] | several | - | SLCO1B3 | 14579113
HMR_6245 | acetylcholine [cytosol] <-> acetylcholine [extracellular] | several | - | SLC22A3 | 12883891
HMR_1899 | HCO3- [cytosol] + noradrenaline [extracellular] + S-glutathionyl-2-4-dinitrobenzene [cytosol] <-> HCO3- [extracellular] + noradrenaline [cytosol] + S-glutathionyl-2-4-dinitrobenzene [extracellular] | several | - | SLCO1B3 | 14579113
HMR_1900 | HCO3- [cytosol] + noradrenaline [extracellular] + S-glutathionyl-ethacrynic acid [cytosol] <-> HCO3- [extracellular] + noradrenaline [cytosol] + S-glutathionyl-ethacrynic acid [extracellular] | several | - | SLCO1B3 | 14579113
HMR_1902 | HCO3- [cytosol] + serotonin [extracellular] + S-glutathionyl-2-4-dinitrobenzene [cytosol] <-> HCO3- [extracellular] + serotonin [cytosol] + S-glutathionyl-2-4-dinitrobenzene [extracellular] | several | - | SLCO1B3 | 14579113
HMR_1903 | HCO3- [cytosol] + serotonin [extracellular] + S-glutathionyl-ethacrynic acid [cytosol] <-> HCO3- [extracellular] + serotonin [cytosol] + S-glutathionyl-ethacrynic acid [extracellular] | several | - | SLCO1B3 | 14579113
HMR_1907 | dopamine [extracellular] + glutathionyl-leukotriene C4 [cytosol] + HCO3- [cytosol] <-> dopamine [cytosol] + glutathionyl-leukotriene C4 [extracellular] + HCO3- [extracellular] | several | - | SLCO1B3 | 14579113
HMR_1908 | dopamine [extracellular] + HCO3- [cytosol] + S-glutathionyl-2-4-dinitrobenzene [cytosol] <-> dopamine [cytosol] + HCO3- [extracellular] + S-glutathionyl-2-4-dinitrobenzene [extracellular] | several | - | SLCO1B3 | 14579113
HMR_1909 | dopamine [extracellular] + HCO3- [cytosol] + S-glutathionyl-ethacrynic acid [cytosol] <-> dopamine [cytosol] + HCO3- [extracellular] + S-glutathionyl-ethacrynic acid [extracellular] | several | - | SLCO1B3 | 14579113
HMR_6732 | dopamine [cytosol] <-> dopamine [extracellular] | several | - | SLC22A3 or SLC29A4 | 12883891
DOPAENT4tc: Dopa Transport by Ent4 | dopamine [extracellular] + H+ [extracellular] <-> dopamine [cytosol] + H+ [cytosol] | several | - | SLC29A4 | -
HMR_6086 | glutathionyl-leukotriene C4 [cytosol] + HCO3- [cytosol] + sulfoglycolithocholate [extracellular] <-> glutathionyl-leukotriene C4 [extracellular] + HCO3- [extracellular] + sulfoglycolithocholate [cytosol] | several | - | SLCO1A2 and SLCO1B3 | 11076394, 11076396, 14579113
HMR_6089 | glutathionyl-leukotriene C4 [cytosol] + HCO3- [cytosol] + sulfotaurolithocholate [extracellular] <-> glutathionyl-leukotriene C4 [extracellular] + HCO3- [extracellular] + sulfotaurolithocholate [cytosol] | several | - | SLCO1A2 and SLCO1B3 | 11076394, 11076396, 14579113
NAHCO3_HCLt: Bicarbonate Transport (HCl/ (Hcl/NaHCO3 Exchange) | chloride [cytosol] + H+ [cytosol] + HCO3- [extracellular] + Na+ [extracellular] <-> chloride [extracellular] + H+ [extracellular] + HCO3- [cytosol] + Na+ [cytosol] | several | - | SLC4A8 | 14722772
HMR_4956 | 2 chloride [extracellular] + K+ [extracellular] + Na+ [extracellular] -> 2 chloride [cytosol] + K+ [cytosol] + Na+ [cytosol] | several | - | SLC12A2 | 12739168, 8640224
HMR_5990 | chloride [cytosol] + K+ [cytosol] -> chloride [extracellular] + K+ [extracellular] | several | - | SLC12A7 or SLC12A4 or SLC12A6 | 12739168, 8663127
HMR_5454 | chloride [extracellular] + 2 Na+ [extracellular] + taurine [extracellular] -> chloride [cytosol] + 2 Na+ [cytosol] + taurine [cytosol] | several | - | SLC6A6 | 12719981
BETBGTtc: Betaine Transport by Bgt | betaine [extracellular] + chloride [extracellular] + Na+ [extracellular] <-> betaine [cytosol] + chloride [cytosol] + Na+ [cytosol] | several | - | SLC6A12 | -
HMR_4986 | taurine [cytosol] <-> taurine [peroxisome] | several | - | SLC6A6 | -
HMR_5452 | Na+ [cytosol] + taurine [cytosol] <-> Na+ [peroxisome] + taurine [peroxisome] | several | - | SLC6A6 | -
HMR_5455 | chloride [extracellular] + glycine [extracellular] + 2 Na+ [extracellular] -> chloride [cytosol] + glycine [cytosol] + 2 Na+ [cytosol] | several | - | SLC6A9 | 12719981
HMR_5458 | alanine [cytosol] + glycine [extracellular] <-> alanine [extracellular] + glycine [cytosol] | several | - | SLC7A5 or SLC3A2 | 14770309, 14770310
HMR_5077 | alanine [extracellular] -> alanine [cytosol] | several | - | SLC7A2 or SLC7A5 or SLC36A1 or SLC7A1 or SLC43A1 or SLC7A7 or SLC43A2 | 12930836, 16288981, 911815, 10049700, 10574970, 11389679, 11557028, 11564694, 12824232, 14574404
HMR_5473 | alanine [cytosol] + glutamine [extracellular] <-> alanine [extracellular] + glutamine [cytosol] | several | - | SLC7A5 or SLC3A2 | 14770309, 14770310
HMR_5305 | alanine [extracellular] + Na+ [extracellular] -> alanine [cytosol] + Na+ [cytosol] | several | - | SLC7A2 or SLC1A5 or SLC38A1 or SLC1A4 or SLC38A2 or SLC38A4 or SLC7A1 | 12845534, 10823827, 11452978, 15632147
HMR_5474 | alanine [cytosol] + serine [extracellular] <-> alanine [extracellular] + serine [cytosol] | several | - | SLC7A5 | 14770309, 14770310
HMR_5307 | alanine [extracellular] + H+ [cytosol] + 2 Na+ [extracellular] -> alanine [cytosol] + H+ [extracellular] + 2 Na+ [cytosol] | several | - | SLC38A5 | -
HMR_5475 | alanine [cytosol] + methionine [extracellular] <-> alanine [extracellular] + methionine [cytosol] | several | - | SLC7A5 | 14770309, 14770310
HMR_5476 | alanine [cytosol] + tryptophan [extracellular] <-> alanine [extracellular] + tryptophan [cytosol] | several | - | SLC7A5 | 14770309, 14770310
HMR_5477 | alanine [cytosol] + phenylalanine [extracellular] <-> alanine [extracellular] + phenylalanine [cytosol] | several | - | SLC7A5 | 14770309, 14770310
HMR_5478 | alanine [cytosol] + tyrosine [extracellular] <-> alanine [extracellular] + tyrosine [cytosol] | several | - | SLC7A5 | 14770309, 14770310
HMR_5479 | alanine [cytosol] + cysteine [extracellular] <-> alanine [extracellular] + cysteine [cytosol] | several | - | SLC7A5 | 14770309, 14770310
HMR_5480 | alanine [cytosol] + leucine [extracellular] <-> alanine [extracellular] + leucine [cytosol] | several | - | SLC7A5 | 14770309, 14770310
HMR_5481 | alanine [cytosol] + proline [extracellular] <-> alanine [extracellular] + proline [cytosol] | several | - | SLC7A5 | 14770309, 14770310
HMR_5482 | alanine [cytosol] + asparagine [extracellular] <-> alanine [extracellular] + asparagine [cytosol] | several | - | SLC7A5 | 14770309, 14770310
HMR_5483 | alanine [cytosol] + valine [extracellular] <-> alanine [extracellular] + valine [cytosol] | several | - | SLC7A5 | 14770309, 14770310
HMR_5484 | alanine [cytosol] + threonine [extracellular] <-> alanine [extracellular] + threonine [cytosol] | several | - | SLC7A5 | 14770309, 14770310
HMR_5485 | alanine [cytosol] + homoserine [extracellular] <-> alanine [extracellular] + homoserine [cytosol] | several | - | SLC7A5 | 14770309, 14770310
HMR_5486 | alanine [cytosol] + isoleucine [extracellular] <-> alanine [extracellular] + isoleucine [cytosol] | several | - | SLC7A5 | 14770309, 14770310
HMR_5602 | alanine [extracellular] + glycine [cytosol] + Na+ [extracellular] -> alanine [cytosol] + glycine [extracellular] + Na+ [cytosol] | several | - | SLC7A6 or SLC7A5 | 14770309, 14770310
HMR_5587 | alanine [cytosol] + glycine [extracellular] + Na+ [extracellular] -> alanine [extracellular] + glycine [cytosol] + Na+ [cytosol] | several | - | SLC7A6 or SLC7A5 | 14770309, 14770310
HMR_5603 | alanine [extracellular] + glutamine [cytosol] + Na+ [extracellular] -> alanine [cytosol] + glutamine [extracellular] + Na+ [cytosol] | several | - | SLC7A6 or SLC1A5 | 14770309, 14770310
HMR_5618 | alanine [cytosol] + glutamine [extracellular] + Na+ [extracellular] -> alanine [extracellular] + glutamine [cytosol] + Na+ [cytosol] | several | - | SLC7A6 or SLC1A5 | 14770309, 14770310
HMR_5604 | alanine [extracellular] + Na+ [extracellular] + serine [cytosol] -> alanine [cytosol] + Na+ [cytosol] + serine [extracellular] | several | - | SLC7A6 or SLC1A5 or SLC1A4 | 14770309, 14770310
HMR_5633 | alanine [cytosol] + Na+ [extracellular] + serine [extracellular] -> alanine [extracellular] + Na+ [cytosol] + serine [cytosol] | several | - | SLC7A6 or SLC1A5 or SLC1A4 | 14770309, 14770310
HMR_5605 | alanine [extracellular] + methionine [cytosol] + Na+ [extracellular] -> alanine [cytosol] + methionine [extracellular] + Na+ [cytosol] | several | - | SLC7A6 or SLC7A5 | 14770309, 14770310
HMR_5648 | alanine [cytosol] + methionine [extracellular] + Na+ [extracellular] -> alanine [extracellular] + methionine [cytosol] + Na+ [cytosol] | several | - | SLC7A6 or SLC7A5 | 14770309, 14770310
HMR_5606 | alanine [extracellular] + Na+ [extracellular] + tryptophan [cytosol] -> alanine [cytosol] + Na+ [cytosol] + tryptophan [extracellular] | several | - | SLC7A6 or SLC7A5 | 14770309, 14770310
HMR_5663 | alanine [cytosol] + Na+ [extracellular] + tryptophan [extracellular] -> alanine [extracellular] + Na+ [cytosol] + tryptophan [cytosol] | several | - | SLC7A6 or SLC7A5 | 14770309, 14770310
HMR_5607 | alanine [extracellular] + Na+ [extracellular] + phenylalanine [cytosol] -> alanine [cytosol] + Na+ [cytosol] + phenylalanine [extracellular] | several | - | SLC7A6 or SLC7A5 | 14770309, 14770310
HMR_5678 | alanine [cytosol] + Na+ [extracellular] + phenylalanine [extracellular] -> alanine [extracellular] + Na+ [cytosol] + phenylalanine [cytosol] | several | - | SLC7A6 | 14770309, 14770310
HMR_5608 | alanine [extracellular] + Na+ [extracellular] + tyrosine [cytosol] -> alanine [cytosol] + Na+ [cytosol] + tyrosine [extracellular] | several | - | SLC7A6 or SLC7A5 | 14770309, 14770310
HMR_5693 | alanine [cytosol] + Na+ [extracellular] + tyrosine [extracellular] -> alanine [extracellular] + Na+ [cytosol] + tyrosine [cytosol] | several | - | SLC7A6 | 14770309, 14770310
HMR_5609 | alanine [extracellular] + cysteine [cytosol] + Na+ [extracellular] -> alanine [cytosol] + cysteine [extracellular] + Na+ [cytosol] | several | - | SLC7A6 or SLC1A5 or SLC1A4 | 14770309, 14770310
HMR_5708 | alanine [cytosol] + cysteine [extracellular] + Na+ [extracellular] -> alanine [extracellular] + cysteine [cytosol] + Na+ [cytosol] | several | - | SLC7A6 or SLC1A5 or SLC1A4 | 14770309, 14770310
HMR_5610 | alanine [extracellular] + leucine [cytosol] + Na+ [extracellular] -> alanine [cytosol] + leucine [extracellular] + Na+ [cytosol] | several | - | SLC7A6 or SLC7A5 | 14770309, 14770310
HMR_5723 | alanine [cytosol] + leucine [extracellular] + Na+ [extracellular] -> alanine [extracellular] + leucine [cytosol] + Na+ [cytosol] | several | - | SLC7A6 | 14770309, 14770310
HMR_5611 | alanine [extracellular] + Na+ [extracellular] + proline [cytosol] -> alanine [cytosol] + Na+ [cytosol] + proline [extracellular] | several | - | SLC7A6 or SLC7A5 | 14770309, 14770310
HMR_5738 | alanine [cytosol] + Na+ [extracellular] + proline [extracellular] -> alanine [extracellular] + Na+ [cytosol] + proline [cytosol] | several | - | SLC7A6 | 14770309, 14770310
HMR_5612 | alanine [extracellular] + asparagine [cytosol] + Na+ [extracellular] -> alanine [cytosol] + asparagine [extracellular] + Na+ [cytosol] | several | - | SLC7A6 or SLC1A5 | 14770309, 14770310
HMR_5753 | alanine [cytosol] + asparagine [extracellular] + Na+ [extracellular] -> alanine [extracellular] + asparagine [cytosol] + Na+ [cytosol] | several | - | SLC7A6 or SLC1A5 | 14770309, 14770310
HMR_5613 | alanine [extracellular] + Na+ [extracellular] + valine [cytosol] -> alanine [cytosol] + Na+ [cytosol] + valine [extracellular] | several | - | SLC7A6 or SLC7A5 | 14770309, 14770310
HMR_5768 | alanine [cytosol] + Na+ [extracellular] + valine [extracellular] -> alanine [extracellular] + Na+ [cytosol] + valine [cytosol] | several | - | SLC7A6 | 14770309, 14770310
HMR_5614 | alanine [extracellular] + Na+ [extracellular] + threonine [cytosol] -> alanine [cytosol] + Na+ [cytosol] + threonine [extracellular] | several | - | SLC7A6 or SLC1A5 or SLC1A4 | 14770309, 14770310
HMR_5783 | alanine [cytosol] + Na+ [extracellular] + threonine [extracellular] -> alanine [extracellular] + Na+ [cytosol] + threonine [cytosol] | several | - | SLC7A6 or SLC1A5 or SLC1A4 | 14770309, 14770310
HMR_5615 | alanine [extracellular] + homoserine [cytosol] + Na+ [extracellular] -> alanine [cytosol] + homoserine [extracellular] + Na+ [cytosol] | several | - | SLC7A6 or SLC7A5 | 14770309, 14770310
HMR_5798 | alanine [cytosol] + homoserine [extracellular] + Na+ [extracellular] -> alanine [extracellular] + homoserine [cytosol] + Na+ [cytosol] | several | - | SLC7A6 | 14770309, 14770310
HMR_5616 | alanine [extracellular] + isoleucine [cytosol] + Na+ [extracellular] -> alanine [cytosol] + isoleucine [extracellular] + Na+ [cytosol] | several | - | SLC7A6 or SLC7A5 | 14770309, 14770310
HMR_5813 | alanine [cytosol] + isoleucine [extracellular] + Na+ [extracellular] -> alanine [extracellular] + isoleucine [cytosol] + Na+ [cytosol] | several | - | SLC7A6 | 14770309, 14770310
HMR_5832 | alanine [extracellular] + lysine [cytosol] + Na+ [extracellular] -> alanine [cytosol] + lysine [extracellular] + Na+ [cytosol] | several | - | SLC7A6 | 14770309, 14770310
HMR_5113 | alanine [cytosol] -> alanine [mitochondria] | several | - | SFXN1 | 30442778
ALAt2rL: L-Alanine Reversible Transport via Proton Symport, Lysosomal | alanine [lysosome] + H+ [lysosome] <-> alanine [cytosol] + H+ [cytosol] | several | - | SLC36A1 | 11390972, 11959859
ALAALACNc: Hydrolysis of Alanylalanine | H2O + D-Alanyl-D-Alanine <-> 2 alanine | cytosol | - | CNDP2 | 6993048, 4919261, 20178671, 12473676
HMR_5071 | lysine [extracellular] -> lysine [cytosol] | several | - | SLC7A2 or SLC38A4 or SLC7A1 | 17466261, 7718542, 10049700, 10072483, 10391915, 10574970, 11004451, 11311135, 11389679, 11557028, 11564694, 11742812, 11827462, 12117417, 12824232, 14574404, 14770310, 7690540, 9751058, 9759917, 12883891, 16288981, 1904693, 4424190, 6432599, 9868191, 15465786, 16082501
HMR_5578 | arginine [cytosol] + lysine [extracellular] <-> arginine [extracellular] + lysine [cytosol] | several | - | SLC7A6 or SLC7A5 or SLC3A2 | 14770309, 14770310
HMR_5068 | arginine [extracellular] -> arginine [cytosol] | several | - | SLC7A2 or SLC38A4 or SLC7A1 | 17466261, 7718542, 10049700, 10072483, 10391915, 10574970, 11004451, 11311135, 11389679, 11557028, 11564694, 11742812, 11827462, 12117417, 12824232, 14574404, 14770310, 7690540, 9751058, 9759917, 12883891, 16288981, 1904693, 4424190, 6432599, 9868191, 15465786, 16082501
HMR_5582 | arginine [cytosol] + ornithine [extracellular] <-> arginine [extracellular] + ornithine [cytosol] | several | - | SLC7A6 or SLC7A5 | 14770309, 14770310
HMR_5583 | arginine [cytosol] + histidine [extracellular] <-> arginine [extracellular] + histidine [cytosol] | several | - | SLC7A6 or SLC7A5 | 14770309, 14770310
HMR_5584 | arginine [cytosol] + citrulline [extracellular] <-> arginine [extracellular] + citrulline [cytosol] | several | - | SLC7A6 or SLC7A5 | 14770309, 14770310
HMR_9592 | arginine [extracellular] + chloride [extracellular] + 2 Na+ [extracellular] -> arginine [cytosol] + chloride [cytosol] + 2 Na+ [cytosol] | several | - | SLC6A9 | -
HMR_5828 | arginine [cytosol] + glycine [extracellular] + Na+ [extracellular] -> arginine [extracellular] + glycine [cytosol] + Na+ [cytosol] | several | - | SLC7A6 | 14770309, 14770310
PTRCARGte: Putrescine Export via Putrescine/Arginine Exchanger | arginine [extracellular] + putrescine [cytosol] -> arginine [cytosol] + putrescine [extracellular] | several | 3.6.3.44 | SLC7A7 and SLC3A2 | -
HMR_5833 | alanine [extracellular] + arginine [cytosol] + Na+ [extracellular] -> alanine [cytosol] + arginine [extracellular] + Na+ [cytosol] | several | - | SLC7A6 | 14770309, 14770310
ARGN1ASPMDte: Transport by Y+Lat-2 into Extracellular Space | arginine [extracellular] + N1-acetylspermidine [cytosol] -> arginine [cytosol] + N1-acetylspermidine [extracellular] | several | - | SLC7A6 and SLC3A2 | 18660501
HMR_5838 | arginine [cytosol] + glutamine [extracellular] + Na+ [extracellular] -> arginine [extracellular] + glutamine [cytosol] + Na+ [cytosol] | several | - | SLC7A6 | 14770309, 14770310
HMR_5078 | glutamine [cytosol] <-> glutamine [extracellular] | several | - | SLC7A2 or SLC7A5 or SLC36A1 or SLC7A1 or SLC43A1 or SLC7A7 or SLC43A2 | 12930836, 16288981, 911815, 10049700, 10574970, 11389679, 11557028, 11564694, 12824232, 14574404
HMR_5308 | glutamine [extracellular] + Na+ [extracellular] -> glutamine [cytosol] + Na+ [cytosol] | several | - | SLC1A5 or SLC38A1 or SLC38A2 or SLC38A4 | 12845534, 10823827, 11452978, 15632147
HMR_5459 | glutamine [cytosol] + glycine [extracellular] <-> glutamine [extracellular] + glycine [cytosol] | several | - | SLC7A5 | 14770309, 14770310
HMR_5310 | glutamine [extracellular] + H+ [cytosol] + 2 Na+ [extracellular] -> glutamine [cytosol] + H+ [extracellular] + 2 Na+ [cytosol] | several | - | SLC38A5 | -
HMR_5487 | glutamine [cytosol] + serine [extracellular] <-> glutamine [extracellular] + serine [cytosol] | several | - | SLC7A5 or SLC3A2 | 14770309, 14770310
HMR_5488 | glutamine [cytosol] + methionine [extracellular] <-> glutamine [extracellular] + methionine [cytosol] | several | - | SLC7A5 | 14770309, 14770310
HMR_5489 | glutamine [cytosol] + tryptophan [extracellular] <-> glutamine [extracellular] + tryptophan [cytosol] | several | - | SLC7A5 | 14770309, 14770310
HMR_5490 | glutamine [cytosol] + phenylalanine [extracellular] <-> glutamine [extracellular] + phenylalanine [cytosol] | several | - | SLC7A5 | 14770309, 14770310
HMR_5491 | glutamine [cytosol] + tyrosine [extracellular] <-> glutamine [extracellular] + tyrosine [cytosol] | several | - | SLC7A5 | 14770309, 14770310
HMR_5492 | cysteine [cytosol] + glutamine [extracellular] <-> cysteine [extracellular] + glutamine [cytosol] | several | - | SLC7A5 and SLC3A2 | 14770309, 14770310
HMR_5084 | cysteine [extracellular] -> cysteine [cytosol] | several | - | SLC7A2 or SLC7A5 or SLC36A1 or SLC7A1 or SLC43A1 or SLC7A7 or SLC43A2 | 12930836, 16288981, 911815, 10049700, 10574970, 11389679, 11557028, 11564694, 12824232, 14574404
HMR_5465 | cysteine [cytosol] + glycine [extracellular] <-> cysteine [extracellular] + glycine [cytosol] | several | - | SLC7A5 | 14770309, 14770310
HMR_5504 | cysteine [cytosol] + serine [extracellular] <-> cysteine [extracellular] + serine [cytosol] | several | - | SLC7A5 | 14770309, 14770310
HMR_5515 | cysteine [cytosol] + methionine [extracellular] <-> cysteine [extracellular] + methionine [cytosol] | several | - | SLC7A5 | 14770309, 14770310
HMR_5525 | cysteine [cytosol] + tryptophan [extracellular] <-> cysteine [extracellular] + tryptophan [cytosol] | several | - | SLC7A5 | 14770309, 14770310
HMR_5534 | cysteine [cytosol] + phenylalanine [extracellular] <-> cysteine [extracellular] + phenylalanine [cytosol] | several | - | SLC7A5 or ABCA1 | 14770309, 14770310
HMR_5542 | cysteine [cytosol] + tyrosine [extracellular] <-> cysteine [extracellular] + tyrosine [cytosol] | several | - | SLC7A5 | 14770309, 14770310
HMR_5551 | cysteine [cytosol] + proline [extracellular] <-> cysteine [extracellular] + proline [cytosol] | several | - | SLC7A5 | 14770309, 14770310
HMR_5552 | asparagine [cytosol] + cysteine [extracellular] <-> asparagine [extracellular] + cysteine [cytosol] | several | - | SLC7A5 | 14770309, 14770310
HMR_5088 | asparagine [extracellular] -> asparagine [cytosol] | several | - | SLC7A2 or SLC7A5 or SLC36A1 or SLC7A1 or SLC43A1 or SLC7A7 or SLC43A2 | 12930836, 16288981, 911815, 10049700, 10574970, 11389679, 11557028, 11564694, 12824232, 14574404
HMR_5468 | asparagine [cytosol] + glycine [extracellular] <-> asparagine [extracellular] + glycine [cytosol] | several | - | SLC7A5 | 14770309, 14770310
HMR_5311 | asparagine [extracellular] + Na+ [extracellular] -> asparagine [cytosol] + Na+ [cytosol] | several | - | SLC38A1 or SLC38A2 or SLC38A4 | 12845534, 10823827, 11452978, 15632147
HMR_5495 | asparagine [cytosol] + glutamine [extracellular] <-> asparagine [extracellular] + glutamine [cytosol] | several | - | SLC7A5 | 14770309, 14770310
HMR_5313 | asparagine [extracellular] + H+ [cytosol] + 2 Na+ [extracellular] -> asparagine [cytosol] + H+ [extracellular] + 2 Na+ [cytosol] | several | - | SLC38A5 | -
HMR_5507 | asparagine [cytosol] + serine [extracellular] <-> asparagine [extracellular] + serine [cytosol] | several | - | SLC7A5 | 14770309, 14770310
HMR_5518 | asparagine [cytosol] + methionine [extracellular] <-> asparagine [extracellular] + methionine [cytosol] | several | - | SLC7A5 | 14770309, 14770310
HMR_5528 | asparagine [cytosol] + tryptophan [extracellular] <-> asparagine [extracellular] + tryptophan [cytosol] | several | - | SLC7A5 or ABCA1 | 14770309, 14770310
HMR_5537 | asparagine [cytosol] + phenylalanine [extracellular] <-> asparagine [extracellular] + phenylalanine [cytosol] | several | - | SLC7A5 or ABCA1 | 14770309, 14770310
HMR_5545 | asparagine [cytosol] + tyrosine [extracellular] <-> asparagine [extracellular] + tyrosine [cytosol] | several | - | SLC7A5 | 14770309, 14770310
HMR_5558 | asparagine [cytosol] + leucine [extracellular] <-> asparagine [extracellular] + leucine [cytosol] | several | - | SLC7A5 | 14770309, 14770310
HMR_5563 | asparagine [cytosol] + proline [extracellular] <-> asparagine [extracellular] + proline [cytosol] | several | - | SLC7A5 | 14770309, 14770310
HMR_5568 | asparagine [cytosol] + valine [extracellular] <-> asparagine [extracellular] + valine [cytosol] | several | - | SLC7A5 | 14770309, 14770310
HMR_5569 | asparagine [cytosol] + threonine [extracellular] <-> asparagine [extracellular] + threonine [cytosol] | several | - | SLC7A5 | 14770309, 14770310
HMR_5570 | asparagine [cytosol] + homoserine [extracellular] <-> asparagine [extracellular] + homoserine [cytosol] | several | - | SLC7A5 | 14770309, 14770310
HMR_5571 | asparagine [cytosol] + isoleucine [extracellular] <-> asparagine [extracellular] + isoleucine [cytosol] | several | - | SLC7A5 | 14770309, 14770310
HMR_5752 | asparagine [extracellular] + glycine [cytosol] + Na+ [extracellular] -> asparagine [cytosol] + glycine [extracellular] + Na+ [cytosol] | several | - | SLC7A6 | 14770309, 14770310
HMR_5597 | asparagine [cytosol] + glycine [extracellular] + Na+ [extracellular] -> asparagine [extracellular] + glycine [cytosol] + Na+ [cytosol] | several | - | SLC7A6 or SLC7A5 | 14770309, 14770310
HMR_5754 | asparagine [extracellular] + glutamine [cytosol] + Na+ [extracellular] -> asparagine [cytosol] + glutamine [extracellular] + Na+ [cytosol] | several | - | SLC7A6 or SLC1A5 | 14770309, 14770310
HMR_5627 | asparagine [cytosol] + glutamine [extracellular] + Na+ [extracellular] -> asparagine [extracellular] + glutamine [cytosol] + Na+ [cytosol] | several | - | SLC7A6 or SLC1A5 | 14770309, 14770310
HMR_5755 | asparagine [extracellular] + Na+ [extracellular] + serine [cytosol] -> asparagine [cytosol] + Na+ [cytosol] + serine [extracellular] | several | - | SLC7A6 or SLC1A5 | 14770309, 14770310
HMR_5642 | asparagine [cytosol] + Na+ [extracellular] + serine [extracellular] -> asparagine [extracellular] + Na+ [cytosol] + serine [cytosol] | several | - | SLC7A6 or SLC1A5 | 14770309, 14770310
HMR_5756 | asparagine [extracellular] + methionine [cytosol] + Na+ [extracellular] -> asparagine [cytosol] + methionine [extracellular] + Na+ [cytosol] | several | - | SLC7A6 | 14770309, 14770310
HMR_5657 | asparagine [cytosol] + methionine [extracellular] + Na+ [extracellular] -> asparagine [extracellular] + methionine [cytosol] + Na+ [cytosol] | several | - | SLC7A6 or SLC7A5 | 14770309, 14770310
HMR_5757 | asparagine [extracellular] + Na+ [extracellular] + tryptophan [cytosol] -> asparagine [cytosol] + Na+ [cytosol] + tryptophan [extracellular] | several | - | SLC7A6 | 14770309, 14770310
HMR_5672 | asparagine [cytosol] + Na+ [extracellular] + tryptophan [extracellular] -> asparagine [extracellular] + Na+ [cytosol] + tryptophan [cytosol] | several | - | SLC7A6 or SLC7A5 | 14770309, 14770310
HMR_5758 | asparagine [extracellular] + Na+ [extracellular] + phenylalanine [cytosol] -> asparagine [cytosol] + Na+ [cytosol] + phenylalanine [extracellular] | several | - | SLC7A6 | 14770309, 14770310
HMR_5687 | asparagine [cytosol] + Na+ [extracellular] + phenylalanine [extracellular] -> asparagine [extracellular] + Na+ [cytosol] + phenylalanine [cytosol] | several | - | SLC7A6 | 14770309, 14770310
HMR_5759 | asparagine [extracellular] + Na+ [extracellular] + tyrosine [cytosol] -> asparagine [cytosol] + Na+ [cytosol] + tyrosine [extracellular] | several | - | SLC7A6 | 14770309, 14770310
HMR_5702 | asparagine [cytosol] + Na+ [extracellular] + tyrosine [extracellular] -> asparagine [extracellular] + Na+ [cytosol] + tyrosine [cytosol] | several | - | SLC7A6 | 14770309, 14770310
HMR_5760 | asparagine [extracellular] + cysteine [cytosol] + Na+ [extracellular] -> asparagine [cytosol] + cysteine [extracellular] + Na+ [cytosol] | several | - | SLC7A6 or SLC1A5 | 14770309, 14770310
HMR_5717 | asparagine [cytosol] + cysteine [extracellular] + Na+ [extracellular] -> asparagine [extracellular] + cysteine [cytosol] + Na+ [cytosol] | several | - | SLC7A6 or SLC1A5 or SLC1A4 | 14770309, 14770310
HMR_5761 | asparagine [extracellular] + leucine [cytosol] + Na+ [extracellular] -> asparagine [cytosol] + leucine [extracellular] + Na+ [cytosol] | several | - | SLC7A6 | 14770309, 14770310
HMR_5732 | asparagine [cytosol] + leucine [extracellular] + Na+ [extracellular] -> asparagine [extracellular] + leucine [cytosol] + Na+ [cytosol] | several | - | SLC7A6 | 14770309, 14770310
HMR_5762 | asparagine [extracellular] + Na+ [extracellular] + proline [cytosol] -> asparagine [cytosol] + Na+ [cytosol] + proline [extracellular] | several | - | SLC7A6 | 14770309, 14770310
HMR_5747 | asparagine [cytosol] + Na+ [extracellular] + proline [extracellular] -> asparagine [extracellular] + Na+ [cytosol] + proline [cytosol] | several | - | SLC7A6 | 14770309, 14770310
HMR_5763 | asparagine [extracellular] + Na+ [extracellular] + valine [cytosol] -> asparagine [cytosol] + Na+ [cytosol] + valine [extracellular] | several | - | SLC7A6 | 14770309, 14770310
HMR_5778 | asparagine [cytosol] + Na+ [extracellular] + valine [extracellular] -> asparagine [extracellular] + Na+ [cytosol] + valine [cytosol] | several | - | SLC7A6 | 14770309, 14770310
HMR_5764 | asparagine [extracellular] + Na+ [extracellular] + threonine [cytosol] -> asparagine [cytosol] + Na+ [cytosol] + threonine [extracellular] | several | - | SLC7A6 or SLC1A5 | 14770309, 14770310
HMR_5793 | asparagine [cytosol] + Na+ [extracellular] + threonine [extracellular] -> asparagine [extracellular] + Na+ [cytosol] + threonine [cytosol] | several | - | SLC7A6 or SLC1A5 | 14770309, 14770310
HMR_5765 | asparagine [extracellular] + homoserine [cytosol] + Na+ [extracellular] -> asparagine [cytosol] + homoserine [extracellular] + Na+ [cytosol] | several | - | SLC7A6 | 14770309, 14770310
HMR_5808 | asparagine [cytosol] + homoserine [extracellular] + Na+ [extracellular] -> asparagine [extracellular] + homoserine [cytosol] + Na+ [cytosol] | several | - | SLC7A6 | 14770309, 14770310
HMR_5766 | asparagine [extracellular] + isoleucine [cytosol] + Na+ [extracellular] -> asparagine [cytosol] + isoleucine [extracellular] + Na+ [cytosol] | several | - | SLC7A6 | 14770309, 14770310
HMR_5823 | asparagine [cytosol] + isoleucine [extracellular] + Na+ [extracellular] -> asparagine [extracellular] + isoleucine [cytosol] + Na+ [cytosol] | several | - | SLC7A6 | 14770309, 14770310
HMR_5882 | asparagine [extracellular] + lysine [cytosol] + Na+ [extracellular] -> asparagine [cytosol] + lysine [extracellular] + Na+ [cytosol] | several | - | SLC7A6 | 14770309, 14770310
HMR_5579 | lysine [cytosol] + ornithine [extracellular] <-> lysine [extracellular] + ornithine [cytosol] | several | - | SLC7A6 or SLC7A5 | 14770309, 14770310
HMR_5580 | histidine [cytosol] + lysine [extracellular] <-> histidine [extracellular] + lysine [cytosol] | several | - | SLC7A6 or SLC7A5 | 14770309, 14770310
HMR_5070 | histidine [cytosol] <-> histidine [extracellular] | several | - | SLC7A2 or SLC7A5 or SLC36A1 or SLC7A1 or SLC43A1 or SLC7A7 or SLC43A2 | 14770310, 11004451, 15465786, 16082501, 17466261, 7718542, 10049700, 10072483, 10391915, 10574970, 11311135, 11389679, 11557028, 11564694, 11742812, 11827462, 12117417, 12824232, 14574404, 7690540, 9751058, 9759917, 12883891, 16288981, 1904693, 4424190, 6432599, 9868191
HMR_5333 | histidine [extracellular] + Na+ [extracellular] -> histidine [cytosol] + Na+ [cytosol] | several | - | SLC38A2 or SLC38A4 | 10823827, 12845534
HMR_5585 | histidine [cytosol] + ornithine [extracellular] <-> histidine [extracellular] + ornithine [cytosol] | several | - | SLC7A6 or SLC7A5 | 14770309, 14770310
HMR_5586 | citrulline [cytosol] + histidine [extracellular] <-> citrulline [extracellular] + histidine [cytosol] | several | - | SLC7A6 or SLC7A5 | 14770309, 14770310
HMR_4849 | citrulline [cytosol] <-> citrulline [extracellular] | several | - | SLC7A2 | 14770310, 11004451, 15465786, 16082501, 17466261, 7718542, 10049700, 10072483, 10391915, 10574970, 11311135, 11389679, 11557028, 11564694, 11742812, 11827462, 12117417, 12824232, 14574404, 7690540, 9751058, 9759917, 12883891, 16288981, 1904693, 4424190, 6432599, 9868191
HMR_5581 | citrulline [cytosol] + lysine [extracellular] <-> citrulline [extracellular] + lysine [cytosol] | several | - | SLC7A6 or SLC7A5 | 14770309, 14770310
HMR_5827 | glycine [extracellular] + lysine [cytosol] + Na+ [extracellular] -> glycine [cytosol] + lysine [extracellular] + Na+ [cytosol] | several | - | SLC7A6 | 14770309, 14770310
HMR_5460 | glycine [cytosol] + serine [extracellular] <-> glycine [extracellular] + serine [cytosol] | several | - | SLC7A5 or SLC3A2 | 14770309, 14770310
HMR_5076 | glycine [extracellular] -> glycine [cytosol] | several | - | SLC7A2 or SLC7A5 or SLC36A1 or SLC7A1 or SLC43A1 or SLC7A7 or SLC43A2 | 12930836, 16288981, 911815, 10049700, 10574970, 11389679, 11557028, 11564694, 12824232, 14574404
HMR_5461 | glycine [cytosol] + methionine [extracellular] <-> glycine [extracellular] + methionine [cytosol] | several | - | SLC7A5 | 14770309, 14770310
HMR_5320 | glycine [extracellular] + Na+ [extracellular] -> glycine [cytosol] + Na+ [cytosol] | several | - | SLC38A1 or SLC38A2 or SLC38A4 | 12845534, 10823827, 11452978, 15632147
HMR_5462 | glycine [cytosol] + tryptophan [extracellular] <-> glycine [extracellular] + tryptophan [cytosol] | several | - | SLC7A5 | 14770309, 14770310
HMR_5463 | glycine [cytosol] + phenylalanine [extracellular] <-> glycine [extracellular] + phenylalanine [cytosol] | several | - | SLC7A5 | 14770309, 14770310
HMR_5464 | glycine [cytosol] + tyrosine [extracellular] <-> glycine [extracellular] + tyrosine [cytosol] | several | - | SLC7A5 | 14770309, 14770310
HMR_5466 | glycine [cytosol] + leucine [extracellular] <-> glycine [extracellular] + leucine [cytosol] | several | - | SLC7A5 | 14770309, 14770310
HMR_5467 | glycine [cytosol] + proline [extracellular] <-> glycine [extracellular] + proline [cytosol] | several | - | SLC7A5 | 14770309, 14770310
HMR_5469 | glycine [cytosol] + valine [extracellular] <-> glycine [extracellular] + valine [cytosol] | several | - | SLC7A5 | 14770309, 14770310
HMR_5470 | glycine [cytosol] + threonine [extracellular] <-> glycine [extracellular] + threonine [cytosol] | several | - | SLC7A5 or SLC3A2 | 14770309, 14770310
HMR_5471 | glycine [cytosol] + homoserine [extracellular] <-> glycine [extracellular] + homoserine [cytosol] | several | - | SLC7A5 | 14770309, 14770310
HMR_5472 | glycine [cytosol] + isoleucine [extracellular] <-> glycine [extracellular] + isoleucine [cytosol] | several | - | SLC7A5 | 14770309, 14770310
HMR_5588 | glutamine [cytosol] + glycine [extracellular] + Na+ [extracellular] -> glutamine [extracellular] + glycine [cytosol] + Na+ [cytosol] | several | - | SLC7A6 or SLC7A5 | 14770309, 14770310
HMR_5493 | glutamine [cytosol] + leucine [extracellular] <-> glutamine [extracellular] + leucine [cytosol] | several | - | SLC7A5 | 14770309, 14770310
HMR_5494 | glutamine [cytosol] + proline [extracellular] <-> glutamine [extracellular] + proline [cytosol] | several | - | SLC7A5 | 14770309, 14770310
HMR_5496 | glutamine [cytosol] + valine [extracellular] <-> glutamine [extracellular] + valine [cytosol] | several | - | SLC7A5 | 14770309, 14770310
HMR_5497 | glutamine [cytosol] + threonine [extracellular] <-> glutamine [extracellular] + threonine [cytosol] | several | - | SLC7A5 or SLC3A2 | 14770309, 14770310
HMR_5498 | glutamine [cytosol] + homoserine [extracellular] <-> glutamine [extracellular] + homoserine [cytosol] | several | - | SLC7A5 | 14770309, 14770310
HMR_5499 | glutamine [cytosol] + isoleucine [extracellular] <-> glutamine [extracellular] + isoleucine [cytosol] | several | - | SLC7A5 | 14770309, 14770310
HMR_5617 | glutamine [extracellular] + glycine [cytosol] + Na+ [extracellular] -> glutamine [cytosol] + glycine [extracellular] + Na+ [cytosol] | several | - | SLC7A6 or SLC7A5 | 14770309, 14770310
HMR_5634 | glutamine [cytosol] + Na+ [extracellular] + serine [extracellular] -> glutamine [extracellular] + Na+ [cytosol] + serine [cytosol] | several | - | SLC7A6 or SLC1A5 | 14770309, 14770310